One subsystem of Diaphorobacter-nitroreducens (paromita98/RECONSTRUCTION-OF-GENOME-SCALE-METABOLIC-MODEL), a genome-scale metabolic model of Diaphorobacter nitroreducens: 6 reactions and 3 genes.

- ATP + CoA + 4-Coumarate → PPi + H+ + AMP + 4-Coumaroyl-CoA in the cytosol. 4-Coumarate:CoA ligase (AMP-forming) (EC 6.2.1.12), no gene assigned.
- ATP + CoA + Caffeate → PPi + H+ + AMP + Caffeoyl-CoA in the cytosol. Caffeate:CoA ligase (AMP-forming) (EC 6.2.1.12), no gene assigned.
- ATP + CoA + Ferulate → PPi + H+ + AMP + Feruloyl-CoA in the cytosol. Ferulate:CoA ligase (AMP-forming) (EC 6.2.1.34), encoded by NZ_CP016278_1_2143657_2142227 or NZ_CP016278_1_2519788_2518409 or NZ_CP016278_1_3089015_3087606.
- ATP + CoA + Sinapate → PPi + H+ + AMP + Sinapoyl-CoA in the cytosol. Sinapate:CoA ligase (AMP-forming) (EC 6.2.1.12), no gene assigned.
- ATP + CoA + (E)-Cinnamate → PPi + H+ + AMP + Cinnamoyl-CoA in the cytosol. trans-Cinnamate:CoA ligase (AMP-forming) (EC 6.2.1.12), no gene assigned.
- ATP + CoA + 5-Hydroxyferulate → PPi + AMP + 5-Hydroxyferuloyl-CoA in the cytosol. 4-coumarate:CoA ligase (AMP-forming) (EC 6.2.1.12), no gene assigned.

Subsystem: hydroxycinnamate sugar acid ester biosynthesis